One subsystem of Arnold2014_WT_Cntl_Loopless_Cyclic (HAHerrmann/FluxSamplingCol0Fum2), a genome-scale metabolic model of Arabidopsis thaliana: 5 reactions and 19 genes.

1. SBP aldolase, EC 4.1.2.13
   Dihydroxyacetone phosphate + Erythrose 4-phosphate → Sedoheptulose 1,7-bisphosphate  (chloroplast)
   Genes: 4*(PDE345 or FBA5 or FBA8 or FBA2 or FBA4 or FBA1)

2. SBPase_h, EC 3.1.3.37
   Sedoheptulose 1,7-bisphosphate + H2O, water → Orthophosphate + Sedoheptulose 7-phosphate  (chloroplast)
   Genes: 2*(SBPASE)

3. Ru5P kinase, EC 2.7.1.19
   Ribulose 5-phosphate + ATP → H+, proton + ADP + Ribulose 1,5-bisphosphate  (chloroplast)
   Genes: 2*(PRK)

4. GAP dehydrogenase, EC 1.2.1.13
   3-Phospho-D-glyceroyl phosphate + NADPH + H+, proton → Glyceraldehyde 3-phosphate + Orthophosphate + NADP+  (chloroplast)
   Genes: 4*(GAPA or GAPA-2) or (2*(GAPA or GAPA-2) and 2*(GAPB))
   Evidence: PMID 20516587

5. RuBisCO, EC 4.1.1.39
   Ribulose 1,5-bisphosphate + H2O, water + CO2, carbon dioxide → 2 H+, proton + 2 3-Phosphoglycerate  (chloroplast)
   Genes: 8*(rbcL) and 8*(RBCS1B or RBCS2B or RBCS1A or RBCS3B)

Genes: 8*, rbcL, RBCS1B, RBCS2B, RBCS1A, RBCS3B, 4*, GAPA, GAPA-2, 2*, GAPB, PDE345, FBA5, FBA8, FBA2, FBA4, FBA1, SBPASE, PRK

Subsystem: Calvin-Benson cycle